Pathway: Lysine biosynthesis - Vibrio sp. B1Z05
KEGG pathway viq00300
Organism: Vibrio sp. B1Z05 (Prokaryotes > Bacteria > other Gammaproteobacteria > Vibrio)
Derived from the reference map by orthology, which does not show that the pathway is active here.
Only part of this genome's gene assignments is listed here.
Class: Metabolism > Amino acid metabolism

Reactions:
- L-Aspartate => 4-Phospho-L-aspartate. ATP + L-Aspartate <=> ADP + 4-Phospho-L-aspartate (R00480, EC 2.7.2.4). Catalysed by bifunctional aspartokinase / homoserine dehydrogenase 1: thrA (QV280_02085).
- (2S,4S)-4-Hydroxy-2,3,4,5-tetrahydrodipicolinate => 2,3,4,5-Tetrahydrodipicolinate. 2,3,4,5-Tetrahydrodipicolinate + NAD+ + H2O <=> (2S,4S)-4-Hydroxy-2,3,4,5-tetrahydrodipicolinate + NADH + H+ (R04198, EC 1.17.1.8). Catalysed by 4-hydroxy-tetrahydrodipicolinate reductase: dapB (QV280_02005).
- (2S,4S)-4-Hydroxy-2,3,4,5-tetrahydrodipicolinate => 2,3,4,5-Tetrahydrodipicolinate. 2,3,4,5-Tetrahydrodipicolinate + NADP+ + H2O <=> (2S,4S)-4-Hydroxy-2,3,4,5-tetrahydrodipicolinate + NADPH + H+ (R04199, EC 1.17.1.8). Catalysed by 4-hydroxy-tetrahydrodipicolinate reductase: dapB.
- LL-2,6-Diaminoheptanedioate <=> meso-2,6-Diaminoheptanedioate (R02735, EC 5.1.1.7). Catalysed by diaminopimelate epimerase: dapF (QV280_00210).
- 2,3,4,5-Tetrahydrodipicolinate => N-Succinyl-2-L-amino-6-oxoheptanedioate. Succinyl-CoA + 2,3,4,5-Tetrahydrodipicolinate + H2O <=> CoA + N-Succinyl-2-L-amino-6-oxoheptanedioate (R04365, EC 2.3.1.117). Catalysed by 2,3,4,5-tetrahydropyridine-2,6-dicarboxylate N-succinyltransferase: dapD (QV280_02795).
- L-Homoserine <=> L-Aspartate 4-semialdehyde. L-Homoserine + NAD+ <=> L-Aspartate 4-semialdehyde + NADH + H+ (R01773, EC 1.1.1.3). Catalysed by bifunctional aspartokinase / homoserine dehydrogenase 1: thrA.
- L-Homoserine <=> L-Aspartate 4-semialdehyde. L-Homoserine + NADP+ <=> L-Aspartate 4-semialdehyde + NADPH + H+ (R01775, EC 1.1.1.3). Catalysed by bifunctional aspartokinase / homoserine dehydrogenase 1: thrA.
